# Biosynthesis of secondary metabolites - Anaerocolumna sedimenticola (part 2 of 2)
KEGG pathway anr01110
Organism: Anaerocolumna sedimenticola (Prokaryotes > Bacteria > Clostridia > Anaerocolumna)
Projected from a reference pathway through KEGG orthologs, so not all of it need apply to this organism.

[Further reactions]
  L-Arogenate <=> L-Phenylalanine. L-Arogenate <=> L-Phenylalanine + H2O + CO2 (R00691, EC 4.2.1.51). Catalysed by chorismate mutase / prephenate dehydratase: pheA.
  4,4'-Diaponeurosporenic acid <=> Glucosyl-4,4'-diaponeurosporenoate (R07655, EC 2.4.1.-). Catalysed by 4,4'-diaponeurosporenoate glycosyltransferase: Ana3638_20715.
  trans,trans-Farnesyl diphosphate <=> di-trans,poly-cis-Undecaprenyl diphosphate. trans,trans-Farnesyl diphosphate + 8 Isopentenyl diphosphate <=> di-trans,poly-cis-Undecaprenyl diphosphate + 8 Diphosphate (R06447, EC 2.5.1.31). Catalysed by undecaprenyl diphosphate synthase: Ana3638_16235, Ana3638_18165.
  Acyl-carrier protein + Malonyl-CoA <=> Malonyl-[acyl-carrier protein]. Malonyl-CoA + Acyl-carrier protein <=> CoA + Malonyl-[acyl-carrier protein] (R01626, EC 2.3.1.39). Catalysed by [acyl-carrier-protein] S-malonyltransferase: fabD (Ana3638_00840).
  Acetyl-CoA <=> Malonyl-CoA. ATP + Acetyl-CoA + HCO3- <=> ADP + Orthophosphate + Malonyl-CoA (R00742, EC 6.4.1.2). Catalysed by acetyl-CoA carboxylase, biotin carboxylase subunit: Ana3638_00815; acetyl-CoA carboxylase carboxyl transferase subunit alpha: Ana3638_00805; acetyl-CoA carboxylase biotin carboxyl carrier protein: accB (Ana3638_00825).
  Acetaldehyde <=> Acetate. Acetaldehyde + NAD+ + H2O <=> Acetate + NADH + H+ (R00710, EC 1.2.1.3). Catalysed by aldehyde dehydrogenase (NAD+): Ana3638_01315.
  cis-beta-D-Glucosyl-2-hydroxycinnamate <=> cis-2-Hydroxycinnamate. cis-beta-D-Glucosyl-2-hydroxycinnamate + H2O <=> cis-2-Hydroxycinnamate + D-Glucose (R04998, EC 3.2.1.21). Catalysed by beta-glucosidase: Ana3638_11005, Ana3638_14305, Ana3638_14930, Ana3638_21725, Ana3638_22670; beta-glucosidase: Ana3638_02150, Ana3638_23745.
  Malonyl-CoA <=> Dodecanoyl-[acyl-carrier protein]. Malonyl-CoA + Acetyl-CoA <=> Dodecanoyl-[acyl-carrier protein] (R11671). Catalysed by 3-oxoacyl-[acyl-carrier protein] reductase: fabG (Ana3638_00835), fabG (Ana3638_01640), Ana3638_07445, Ana3638_22355; [acyl-carrier-protein] S-malonyltransferase: fabD.
  L-Aspartate <=> Oxaloacetate. L-Aspartate + 2-Oxoglutarate <=> Oxaloacetate + L-Glutamate (R00355, EC 2.6.1.1). Catalysed by aspartate aminotransferase: Ana3638_17900; aspartate aminotransferase: Ana3638_01860.
  Glycerone phosphate <=> sn-Glycerol 1-phosphate. sn-Glycerol 1-phosphate + NAD+ <=> Glycerone phosphate + NADH + H+ (R05679, EC 1.1.1.261). Catalysed by glycerol-1-phosphate dehydrogenase [NAD(P)+]: Ana3638_16370.
  Glycerone phosphate <=> sn-Glycerol 1-phosphate. sn-Glycerol 1-phosphate + NADP+ <=> Glycerone phosphate + NADPH + H+ (R05680, EC 1.1.1.261). Catalysed by glycerol-1-phosphate dehydrogenase [NAD(P)+]: Ana3638_16370.
  Pyruvate <=> Phosphoenolpyruvate. ATP + Pyruvate <=> ADP + Phosphoenolpyruvate (R00200, EC 2.7.1.40). Catalysed by pyruvate kinase: pyk (Ana3638_14115).
  Pyruvate <=> Acetyl-CoA. Pyruvate + CoA + NAD+ <=> Acetyl-CoA + CO2 + NADH + H+ (R00209, EC 1.2.1.104). Catalysed by dihydrolipoyl dehydrogenase: lpdA.
  Pyruvate <=> Acetyl-CoA. 2 Reduced ferredoxin + Acetyl-CoA + CO2 + 2 H+ <=> 2 Oxidized ferredoxin + Pyruvate + CoA (R01196, EC 1.2.7.1, 1.2.7.11). Catalysed by 2-oxoglutarate/2-oxoacid ferredoxin oxidoreductase subunit beta: Ana3638_18940; pyruvate-ferredoxin/flavodoxin oxidoreductase: nifJ (Ana3638_02025).
  Oxaloacetate <=> Phosphoenolpyruvate. GTP + Oxaloacetate <=> GDP + Phosphoenolpyruvate + CO2 (R00431, EC 4.1.1.32). Catalysed by phosphoenolpyruvate carboxykinase (GTP): Ana3638_13360.
  Oxaloacetate <=> Phosphoenolpyruvate. ITP + Oxaloacetate <=> IDP + Phosphoenolpyruvate + CO2 (R00726, EC 4.1.1.32). Catalysed by phosphoenolpyruvate carboxykinase (GTP): Ana3638_13360.
  4-Coumarate <=> 4-Hydroxystyrene. 4-Coumarate <=> 4-Hydroxystyrene + CO2 (R02952, EC 4.1.1.102). Catalysed by flavin prenyltransferase: Ana3638_10340.
  Dopamine <=> 3,4-Dihydroxyphenylacetaldehyde. Dopamine + H2O + Oxygen <=> 3,4-Dihydroxyphenylacetaldehyde + Ammonia + Hydrogen peroxide (R04300, EC 1.4.3.4). Catalysed by monoamine oxidase: Ana3638_14740.
  L-Tyrosine <=> 3-(4-Hydroxyphenyl)pyruvate. L-Tyrosine + 2-Oxoglutarate <=> 3-(4-Hydroxyphenyl)pyruvate + L-Glutamate (R00734, EC 2.6.1.1, 2.6.1.9). Catalysed by aspartate aminotransferase: Ana3638_17900; histidinol-phosphate aminotransferase: Ana3638_01855; aspartate aminotransferase: Ana3638_01860.
  Dimethylallyl diphosphate <=> tRNA containing 6-isopentenyladenosine. Dimethylallyl diphosphate + tRNA adenine <=> Diphosphate + tRNA containing 6-isopentenyladenosine (R01122, EC 2.5.1.75). Catalysed by tRNA dimethylallyltransferase: miaA (Ana3638_16800).
  Dimethylallyl diphosphate <=> 1-Hydroxy-2-methyl-2-butenyl 4-diphosphate. Dimethylallyl diphosphate + 2 Oxidized ferredoxin + H2O <=> 1-Hydroxy-2-methyl-2-butenyl 4-diphosphate + 2 Reduced ferredoxin + 2 H+ (R08210, EC 1.17.7.4). Catalysed by 4-hydroxy-3-methylbut-2-en-1-yl diphosphate reductase: ispH.
  L-Histidine <=> Histamine. L-Histidine <=> Histamine + CO2 (R01167, EC 4.1.1.22). Catalysed by histidine decarboxylase: Ana3638_09050.
  2-Oxoglutarate <=> Succinyl-CoA. 2 Reduced ferredoxin + Succinyl-CoA + CO2 + 2 H+ <=> 2 Oxidized ferredoxin + 2-Oxoglutarate + CoA (R01197, EC 1.2.7.11, 1.2.7.3). Catalysed by 2-oxoglutarate/2-oxoacid ferredoxin oxidoreductase subunit beta: Ana3638_18940.
  2-Oxoglutarate <=> Succinyl-CoA. 2-Oxoglutarate + CoA + NAD+ <=> Succinyl-CoA + CO2 + NADH + H+ (R08549, EC 1.2.1.105). Catalysed by dihydrolipoyl dehydrogenase: lpdA.
  L-Glutamate <=> 2-Oxoglutarate. 2 L-Glutamate + NADP+ <=> L-Glutamine + 2-Oxoglutarate + NADPH + H+ (R00114, EC 1.4.1.13). Catalysed by glutamate synthase (NADPH) large chain: gltB (Ana3638_11265); glutamate synthase (NADPH) small chain: gltA (Ana3638_15220), gltA (Ana3638_22180).
  L-Glutamate <=> L-Glutamyl 5-phosphate. ATP + L-Glutamate <=> ADP + L-Glutamyl 5-phosphate (R00239, EC 2.7.2.11). Catalysed by glutamate 5-kinase: proB (Ana3638_17935).
  L-Glutamate <=> N-Acetyl-L-glutamate. Acetyl-CoA + L-Glutamate <=> CoA + N-Acetyl-L-glutamate (R00259, EC 2.3.1.1). Catalysed by glutamate N-acetyltransferase / amino-acid N-acetyltransferase: argJ (Ana3638_19520); N-acetylglutamate synthase: Ana3638_13120.
  N-Acetyl-L-glutamate <=> N-Acetyl-L-glutamate 5-phosphate. ATP + N-Acetyl-L-glutamate <=> ADP + N-Acetyl-L-glutamate 5-phosphate (R02649, EC 2.7.2.8). Catalysed by acetylglutamate kinase: argB (Ana3638_19515).
  Uroporphyrinogen I <=> Coproporphyrinogen I. Uroporphyrinogen I <=> Coproporphyrinogen I + 4 CO2 (R04972, EC 4.1.1.37). Catalysed by uroporphyrinogen decarboxylase: Ana3638_12795.
  3-Phospho-D-glycerate <=> 3-Phospho-D-glyceroyl phosphate. ATP + 3-Phospho-D-glycerate <=> ADP + 3-Phospho-D-glyceroyl phosphate (R01512, EC 2.7.2.3). Catalysed by phosphoglycerate kinase: pgk (Ana3638_19770).
  3-Phospho-D-glycerate <=> 3-Phosphonooxypyruvate. 3-Phospho-D-glycerate + NAD+ <=> 3-Phosphonooxypyruvate + NADH + H+ (R01513, EC 1.1.1.95). Catalysed by D-3-phosphoglycerate dehydrogenase / 2-oxoglutarate reductase: Ana3638_12980, Ana3638_14445.
  L-Serine <=> Pyruvate. L-Serine <=> Pyruvate + Ammonia (R00220, EC 4.3.1.17, 4.3.1.19). Catalysed by L-serine dehydratase: sdaAA (Ana3638_01195), sdaAB (Ana3638_01200), sdaAB (Ana3638_14215), sdaAA (Ana3638_14220); threonine dehydratase: Ana3638_16600.
  L-Serine <=> O-Phospho-L-serine. O-Phospho-L-serine + H2O <=> L-Serine + Orthophosphate (R00582, EC 3.1.3.3). Catalysed by phosphoserine phosphatase: Ana3638_00505.
  O-Phospho-L-serine <=> 3-Phosphonooxypyruvate. O-Phospho-L-serine + 2-Oxoglutarate <=> 3-Phosphonooxypyruvate + L-Glutamate (R04173, EC 2.6.1.52). Catalysed by phosphoserine aminotransferase: serC (Ana3638_14440).
  L-Homocysteine <=> L-Methionine. 5-Methyltetrahydrofolate + L-Homocysteine <=> Tetrahydrofolate + L-Methionine (R00946, EC 2.1.1.13). Catalysed by 5-methyltetrahydrofolate--homocysteine methyltransferase: Ana3638_11505; methionine synthase / methylenetetrahydrofolate reductase (NADH): Ana3638_11495.
  2-(2'-Methylthio)ethylmalic acid <=> 3-(2'-Methylthio)ethylmalic acid (R08620, EC 4.2.1.170). Catalysed by 3-isopropylmalate/(R)-2-methylmalate dehydratase large subunit: leuC.
  2-Oxo-5-methylthiopentanoic acid <=> Homomethionine. 2-Oxo-5-methylthiopentanoic acid + L-Amino acid <=> Homomethionine + 2-Oxo acid (R08622, EC 2.6.1.-). Catalysed by branched-chain amino acid aminotransferase: Ana3638_21565.
  D-Glycerate <=> 2-Phospho-D-glycerate. D-Glycerate + ATP <=> 2-Phospho-D-glycerate + ADP (R08572, EC 2.7.1.165). Catalysed by glycerate 2-kinase: Ana3638_01495, Ana3638_13750.
  2-Phospho-D-glycerate <=> Phosphoenolpyruvate. 2-Phospho-D-glycerate <=> Phosphoenolpyruvate + H2O (R00658, EC 4.2.1.11). Catalysed by enolase 1/2/3: Ana3638_19095.
  2-Phospho-D-glycerate <=> 3-Phospho-D-glycerate (R01518, EC 5.4.2.11, 5.4.2.12). Catalysed by 2,3-bisphosphoglycerate-dependent phosphoglycerate mutase: gpmA (Ana3638_14035), Ana3638_22805; 2,3-bisphosphoglycerate-independent phosphoglycerate mutase: Ana3638_19760.
  Ammonia <=> Carbamoyl phosphate. ATP + Ammonia + HCO3- <=> ADP + Carbamoyl phosphate + H2O (R00150, EC 2.7.2.2). Catalysed by carbamate kinase: Ana3638_18595.
  Ammonia <=> L-Glutamine. L-Glutamine + H2O <=> L-Glutamate + Ammonia (R00256, EC 6.3.5.5). Catalysed by carbamoyl-phosphate synthase large subunit: carB; carbamoyl-phosphate synthase small subunit: Ana3638_21465.
  L-Proline <=> (S)-1-Pyrroline-5-carboxylate. L-Proline + NAD+ <=> (S)-1-Pyrroline-5-carboxylate + NADH + H+ (R01248, EC 1.5.1.2). Catalysed by pyrroline-5-carboxylate reductase: proC (Ana3638_17895).
  L-Proline <=> (S)-1-Pyrroline-5-carboxylate. L-Proline + NADP+ <=> (S)-1-Pyrroline-5-carboxylate + NADPH + H+ (R01251, EC 1.5.1.2). Catalysed by pyrroline-5-carboxylate reductase: proC.
  L-Proline <=> (S)-1-Pyrroline-5-carboxylate. L-Proline + Quinone <=> (S)-1-Pyrroline-5-carboxylate + Hydroquinone (R01253, EC 1.5.5.2). Catalysed by proline dehydrogenase: Ana3638_13480.
  ATP + Glycerol <=> ADP + sn-Glycerol 3-phosphate (R00847, EC 2.7.1.30). Catalysed by glycerol kinase: glpK (Ana3638_05140), glpK (Ana3638_16350).
  Links D-Glyceraldehyde and D-Glycerate. D-Glyceraldehyde + NAD+ + H2O <=> D-Glycerate + NADH + H+ (R01752, EC 1.2.1.3). Catalysed by aldehyde dehydrogenase (NAD+): Ana3638_01315.
  Phosphatidate <=> CDP-diacylglycerol. CTP + Phosphatidate <=> Diphosphate + CDP-diacylglycerol (R01799, EC 2.7.7.41). Catalysed by phosphatidate cytidylyltransferase: Ana3638_18160.
  Phosphatidate <=> 1-Acyl-sn-glycerol 3-phosphate. Phosphatidate + CoA <=> 1-Acyl-sn-glycerol 3-phosphate + Acyl-CoA (R02241, EC 2.3.1.51). Catalysed by 1-acyl-sn-glycerol-3-phosphate acyltransferase: Ana3638_06145, Ana3638_07085.
  L-Glutamate 5-semialdehyde <=> L-Glutamyl 5-phosphate. L-Glutamate 5-semialdehyde + Orthophosphate + NADP+ <=> L-Glutamyl 5-phosphate + NADPH + H+ (R03313, EC 1.2.1.41). Catalysed by glutamate-5-semialdehyde dehydrogenase: Ana3638_17920.
  N-Acetyl-L-glutamate 5-semialdehyde <=> N-Acetyl-L-glutamate 5-phosphate. N-Acetyl-L-glutamate 5-semialdehyde + Orthophosphate + NADP+ <=> N-Acetyl-L-glutamate 5-phosphate + NADPH + H+ (R03443, EC 1.2.1.38). Catalysed by N-acetyl-gamma-glutamyl-phosphate reductase: Ana3638_19525.
  S-Adenosylmethioninamine + Putrescine <=> Spermidine. S-Adenosylmethioninamine + Putrescine <=> 5'-Methylthioadenosine + Spermidine (R01920, EC 2.5.1.16). Catalysed by spermidine synthase: speE (Ana3638_15090).
  sn-Glycerol 3-phosphate <=> Glycerone phosphate. sn-Glycerol 3-phosphate + NAD+ <=> Glycerone phosphate + NADH + H+ (R00842, EC 1.1.1.94). Catalysed by glycerol-3-phosphate dehydrogenase (NAD(P)+): Ana3638_15470, Ana3638_16750.
  sn-Glycerol 3-phosphate <=> Glycerone phosphate. sn-Glycerol 3-phosphate + NADP+ <=> Glycerone phosphate + NADPH + H+ (R00844, EC 1.1.1.94). Catalysed by glycerol-3-phosphate dehydrogenase (NAD(P)+): Ana3638_15470, Ana3638_16750.
  sn-Glycerol 3-phosphate <=> Glycerone phosphate. sn-Glycerol 3-phosphate + FAD <=> Glycerone phosphate + FADH2 (R00848, EC 1.1.5.3). Catalysed by glycerol-3-phosphate dehydrogenase: Ana3638_16975.
  sn-Glycerol 3-phosphate <=> 1-Acyl-sn-glycerol 3-phosphate. Acyl phosphate + sn-Glycerol 3-phosphate <=> 1-Acyl-sn-glycerol 3-phosphate + Orthophosphate (R12241, EC 2.3.1.275). Catalysed by acyl phosphate:glycerol-3-phosphate acyltransferase: plsY (Ana3638_16745), Ana3638_20710.
  D-Ribulose 5-phosphate <=> D-Xylulose 5-phosphate (R01529, EC 5.1.3.1). Catalysed by ribulose-phosphate 3-epimerase: Ana3638_15690.
  D-Fructose 6-phosphate <=> D-Fructose 1,6-bisphosphate. ATP + D-Fructose 6-phosphate <=> ADP + D-Fructose 1,6-bisphosphate (R00756, EC 2.7.1.11). Catalysed by 6-phosphofructokinase 1: pfkA (Ana3638_08005); ATP-dependent phosphofructokinase / diphosphate-dependent phosphofructokinase: Ana3638_05855.
  D-Fructose 1,6-bisphosphate <=> Glycerone phosphate + D-Glyceraldehyde 3-phosphate (R01068, EC 4.1.2.13). Catalysed by fructose-bisphosphate aldolase, class II: fba (Ana3638_07130).
  D-Glyceraldehyde 3-phosphate <=> Glycerone phosphate (R01015, EC 5.3.1.1). Catalysed by triosephosphate isomerase (TIM): Ana3638_00605, Ana3638_19765.
  D-Glyceraldehyde 3-phosphate <=> 3-Phospho-D-glyceroyl phosphate. D-Glyceraldehyde 3-phosphate + Orthophosphate + NAD+ <=> 3-Phospho-D-glyceroyl phosphate + NADH + H+ (R01061, EC 1.2.1.12). Catalysed by glyceraldehyde 3-phosphate dehydrogenase (phosphorylating): gap (Ana3638_07405), gap (Ana3638_19775).
  D-Glyceraldehyde 3-phosphate + D-Fructose 6-phosphate <=> D-Erythrose 4-phosphate + D-Xylulose 5-phosphate. D-Fructose 6-phosphate + D-Glyceraldehyde 3-phosphate <=> D-Erythrose 4-phosphate + D-Xylulose 5-phosphate (R01067, EC 2.2.1.1). Catalysed by transketolase: Ana3638_10120, Ana3638_10125, Ana3638_16340, Ana3638_16345, Ana3638_21820, Ana3638_21825.
  D-Glyceraldehyde 3-phosphate + Sedoheptulose 7-phosphate <=> D-Xylulose 5-phosphate + D-Ribose 5-phosphate. Sedoheptulose 7-phosphate + D-Glyceraldehyde 3-phosphate <=> D-Ribose 5-phosphate + D-Xylulose 5-phosphate (R01641, EC 2.2.1.1). Catalysed by transketolase: Ana3638_10120, Ana3638_10125, Ana3638_16340, Ana3638_16345, Ana3638_21820, Ana3638_21825.
  D-Ribose 5-phosphate <=> 5-Phospho-alpha-D-ribose 1-diphosphate. ATP + D-Ribose 5-phosphate <=> AMP + 5-Phospho-alpha-D-ribose 1-diphosphate (R01049, EC 2.7.6.1). Catalysed by ribose-phosphate pyrophosphokinase: prs (Ana3638_06545), prs (Ana3638_16715).
  D-Ribose 5-phosphate <=> D-Ribulose 5-phosphate (R01056, EC 5.3.1.6). Catalysed by ribose 5-phosphate isomerase B: rpiB (Ana3638_04190), Ana3638_09165.
  D-Glyceraldehyde 3-phosphate + Sedoheptulose 7-phosphate <=> D-Erythrose 4-phosphate + D-Fructose 6-phosphate. Sedoheptulose 7-phosphate + D-Glyceraldehyde 3-phosphate <=> D-Erythrose 4-phosphate + D-Fructose 6-phosphate (R08575, EC 2.2.1.2). Catalysed by transaldolase: fsa (Ana3638_05330).
  D-Fructose 6-phosphate <=> D-Fructose 1,6-bisphosphate. Diphosphate + D-Fructose 6-phosphate <=> Orthophosphate + D-Fructose 1,6-bisphosphate (R00764, EC 2.7.1.90). Catalysed by ATP-dependent phosphofructokinase / diphosphate-dependent phosphofructokinase: Ana3638_05855.
  L-2-Aminoadipate <=> 2-Oxoadipate. L-2-Aminoadipate + 2-Oxoglutarate <=> 2-Oxoadipate + L-Glutamate (R01939, EC 2.6.1.39). Catalysed by 2-aminoadipate transaminase: Ana3638_18205.
  2-Oxoadipate <=> Glutaryl-CoA. 2-Oxoadipate + CoA + NAD+ <=> Glutaryl-CoA + CO2 + NADH + H+ (R01933, EC 1.2.1.-). Catalysed by dihydrolipoyl dehydrogenase: lpdA.
  Deacetylcephalosporin C <=> Cephalosporin C. Cephalosporin C + H2O <=> Deacetylcephalosporin C + Acetate (R03062, EC 3.1.1.41). Catalysed by cephalosporin-C deacetylase: Ana3638_05115.
  Indole <=> L-Tryptophan. L-Serine + Indole <=> L-Tryptophan + H2O (R00674, EC 4.2.1.20). Catalysed by tryptophan synthase alpha chain: Ana3638_14725; tryptophan synthase beta chain: trpB; tryptophan synthase beta chain: Ana3638_07095.
  S-Adenosyl-L-methionine <=> S-Adenosylmethioninamine. S-Adenosyl-L-methionine + H+ <=> S-Adenosylmethioninamine + CO2 (R00178, EC 4.1.1.50). Catalysed by S-adenosylmethionine decarboxylase: speD (Ana3638_15080).
  L-Arginine <=> Agmatine. L-Arginine <=> Agmatine + CO2 (R00566, EC 4.1.1.19). Catalysed by arginine decarboxylase: Ana3638_05670, Ana3638_15085.
  Agmatine <=> N-Carbamoylputrescine. Agmatine + H2O <=> N-Carbamoylputrescine + Ammonia (R01416, EC 3.5.3.12). Catalysed by agmatine deiminase: Ana3638_13720.
  Agmatine <=> N1-[(S)-3-amino-3-carboxypropyl]agmatine. N1-[(S)-3-amino-3-carboxypropyl]agmatine + NADP+ + H2O <=> Agmatine + L-Aspartate 4-semialdehyde + NADPH + H+ (R13291, EC 1.5.1.55). Catalysed by carboxyaminopropylagmatine dehydrogenase: Ana3638_15095.
  N1-[(S)-3-amino-3-carboxypropyl]agmatine <=> N1-(3-Aminopropyl)agmatine. N1-[(S)-3-amino-3-carboxypropyl]agmatine <=> N1-(3-Aminopropyl)agmatine + CO2 (R13284, EC 4.1.1.127). Catalysed by carboxyaminopropylagmatine decarboxylase: nspC (Ana3638_15100).
  Prephenate <=> 3-(4-Hydroxyphenyl)pyruvate. Prephenate + NAD+ <=> 3-(4-Hydroxyphenyl)pyruvate + CO2 + NADH + H+ (R01728, EC 1.3.1.12). Catalysed by prephenate dehydrogenase: Ana3638_14370.
  Isocitrate <=> 2-Oxoglutarate. Isocitrate + NAD+ <=> 2-Oxoglutarate + CO2 + NADH + H+ (R00709, EC 1.1.1.41). Catalysed by isocitrate dehydrogenase (NAD+): Ana3638_18585.
  (S)-Malate <=> Fumarate. (S)-Malate <=> Fumarate + H2O (R01082, EC 4.2.1.2). Catalysed by fumarate hydratase subunit alpha: Ana3638_05400; fumarate hydratase subunit beta: Ana3638_05395.
  D-Glucose 1-phosphate <=> alpha-D-Glucose 6-phosphate (R00959, EC 5.4.2.2). Catalysed by phosphoglucomutase: Ana3638_07155.
  alpha-D-Glucose 6-phosphate <=> beta-D-Glucose 6-phosphate (R02739, EC 5.3.1.9). Catalysed by glucose-6-phosphate isomerase: Ana3638_05055.
  D-Glucono-1,5-lactone 6-phosphate <=> 6-Phospho-D-gluconate. D-Glucono-1,5-lactone 6-phosphate + H2O <=> 6-Phospho-D-gluconate (R02035, EC 3.1.1.31). Catalysed by 6-phosphogluconolactonase: Ana3638_00525.
  alpha-D-Glucose 6-phosphate <=> beta-D-Fructose 6-phosphate (R02740, EC 5.3.1.9). Catalysed by glucose-6-phosphate isomerase: Ana3638_05055.
  alpha-D-Glucose 6-phosphate <=> D-Fructose 6-phosphate (R13199, EC 5.3.1.9). Catalysed by glucose-6-phosphate isomerase: Ana3638_05055.
  D-Glucose 1-phosphate <=> D-Glucose 6-phosphate (R08639, EC 5.4.2.2). Catalysed by phosphoglucomutase: Ana3638_07155.
  D-Glucose 6-phosphate <=> D-Glucose. ATP + D-Glucose <=> ADP + D-Glucose 6-phosphate (R00299, EC 2.7.1.2). Catalysed by glucokinase: Ana3638_07970.
  D-Glucose 6-phosphate <=> D-Fructose 6-phosphate (R00771, EC 5.3.1.9). Catalysed by glucose-6-phosphate isomerase: Ana3638_05055.
  myo-Inositol <=> 2,4,6/3,5-Pentahydroxycyclohexanone. myo-Inositol + NAD+ <=> 2,4,6/3,5-Pentahydroxycyclohexanone + NADH + H+ (R01183, EC 1.1.1.18). Catalysed by myo-inositol 2-dehydrogenase / D-chiro-inositol 1-dehydrogenase: iolG (Ana3638_06465).
  Starch <=> D-Glucose 1-phosphate. Starch + Orthophosphate <=> Amylose + D-Glucose 1-phosphate (R02111, EC 2.4.1.1). Catalysed by glycogen phosphorylase: malQ (Ana3638_01530), glgP (Ana3638_08135).
  L-Homoserine <=> O-Succinyl-L-homoserine. Succinyl-CoA + L-Homoserine <=> CoA + O-Succinyl-L-homoserine (R01777, EC 2.3.1.46). Catalysed by homoserine O-succinyltransferase/O-acetyltransferase: metA (Ana3638_15405).
  O-Succinyl-L-homoserine <=> Succinate + L-Cystathionine. O-Succinyl-L-homoserine + L-Cysteine <=> L-Cystathionine + Succinate (R03260, EC 2.5.1.48). Catalysed by cystathionine gamma-synthase: Ana3638_20645.
  L-Threonine <=> Glycine. L-Threonine <=> Glycine + Acetaldehyde (R00751, EC 4.1.2.48). Catalysed by threonine aldolase: Ana3638_24125.
  L-Threonine <=> 2-Oxobutanoate. L-Threonine <=> 2-Oxobutanoate + Ammonia (R00996, EC 4.3.1.19). Catalysed by threonine dehydratase: Ana3638_16600.
  Aminofructose 6-phosphate <=> Iminoerythrose 4-phosphate. Aminofructose 6-phosphate + D-Ribose 5-phosphate <=> Iminoerythrose 4-phosphate + Sedoheptulose 7-phosphate (R06590, EC 2.2.1.1). Catalysed by transketolase: Ana3638_10120, Ana3638_10125, Ana3638_16340, Ana3638_16345, Ana3638_21820, Ana3638_21825.
  IMP <=> 1-(5'-Phosphoribosyl)-5-formamido-4-imidazolecarboxamide. IMP + H2O <=> 1-(5'-Phosphoribosyl)-5-formamido-4-imidazolecarboxamide (R01127, EC 3.5.4.10). Catalysed by phosphoribosylaminoimidazolecarboxamide formyltransferase / IMP cyclohydrolase: purH (Ana3638_01760).
  IMP <=> Xanthosine 5'-phosphate. IMP + NAD+ + H2O <=> Xanthosine 5'-phosphate + NADH + H+ (R01130, EC 1.1.1.205). Catalysed by IMP dehydrogenase: guaB (Ana3638_01815).
  Xanthosine 5'-phosphate <=> Xanthine. Xanthosine 5'-phosphate + Diphosphate <=> Xanthine + 5-Phospho-alpha-D-ribose 1-diphosphate (R02142, EC 2.4.2.22, 2.4.2.8). Catalysed by hypoxanthine phosphoribosyltransferase: hpt (Ana3638_06695); xanthine phosphoribosyltransferase: Ana3638_14745.
  Xanthosine 5'-phosphate <=> Xanthosine. Xanthosine 5'-phosphate + H2O <=> Xanthosine + Orthophosphate (R02719, EC 3.1.3.5). Catalysed by 5'/3'-nucleotidase: surE (Ana3638_06035).
  Xanthosine <=> Xanthine. Xanthosine + Orthophosphate <=> Xanthine + alpha-D-Ribose 1-phosphate (R02297, EC 2.4.2.1). Catalysed by purine-nucleoside phosphorylase: Ana3638_17820; purine-nucleoside phosphorylase: deoD (Ana3638_07635).
  L-Asparagine <=> L-Aspartate. ATP + L-Aspartate + Ammonia <=> AMP + Diphosphate + L-Asparagine (R00483, EC 6.3.1.1). Catalysed by aspartate--ammonia ligase: Ana3638_22950.
  L-Asparagine <=> L-Aspartate. L-Asparagine + H2O <=> L-Aspartate + Ammonia (R00485, EC 3.5.1.1). Catalysed by L-asparaginase: Ana3638_17655.
  Sulfate <=> Adenylyl sulfate. ATP + Sulfate <=> Diphosphate + Adenylyl sulfate (R00529, EC 2.7.7.4). Catalysed by sulfate adenylyltransferase subunit 1: Ana3638_18035.
  L-Asparagine <=> L-Aspartate. ATP + L-Aspartate + L-Glutamine + H2O <=> AMP + Diphosphate + L-Asparagine + L-Glutamate (R00578, EC 6.3.5.4). Catalysed by asparagine synthase (glutamine-hydrolysing): asnB (Ana3638_18605).
  (S)-Lactate <=> Pyruvate. (S)-Lactate + NAD+ <=> Pyruvate + NADH + H+ (R00703, EC 1.1.1.27). Catalysed by L-lactate dehydrogenase: Ana3638_21295.
  Ethanol <=> Acetaldehyde. Ethanol + NADP+ <=> Acetaldehyde + NADPH + H+ (R00746, EC 1.1.1.2). Catalysed by alcohol dehydrogenase (NADP+): Ana3638_08815.
  Ethanol <=> Acetaldehyde. Ethanol + NAD+ <=> Acetaldehyde + NADH + H+ (R00754, EC 1.1.1.1). Catalysed by S-(hydroxymethyl)glutathione dehydrogenase / alcohol dehydrogenase: Ana3638_12955; acetaldehyde dehydrogenase / alcohol dehydrogenase: adhE (Ana3638_04825), adhE (Ana3638_05515).
  5-Phosphoribosylamine <=> 5-Phospho-alpha-D-ribose 1-diphosphate. 5-Phosphoribosylamine + Diphosphate + L-Glutamate <=> L-Glutamine + 5-Phospho-alpha-D-ribose 1-diphosphate + H2O (R01072, EC 2.4.2.14). Catalysed by amidophosphoribosyltransferase: Ana3638_01560.
  L-Leucine <=> 4-Methyl-2-oxopentanoate. L-Leucine + 2-Oxoglutarate <=> 4-Methyl-2-oxopentanoate + L-Glutamate (R01090, EC 2.6.1.42). Catalysed by branched-chain amino acid aminotransferase: Ana3638_21565.
  alpha-D-Glucose <=> beta-D-Glucose (R01602, EC 5.1.3.3). Catalysed by aldose 1-epimerase: Ana3638_10945.
  beta-D-Glucose <=> beta-D-Glucose 6-phosphate. ATP + beta-D-Glucose <=> ADP + beta-D-Glucose 6-phosphate (R01600, EC 2.7.1.2). Catalysed by glucokinase: Ana3638_07970.
  Apo-[acyl-carrier protein] <=> Acyl-carrier protein. CoA + Apo-[acyl-carrier protein] <=> Adenosine 3',5'-bisphosphate + Acyl-carrier protein (R01625, EC 2.7.8.7). Catalysed by holo-[acyl-carrier protein] synthase: acpS (Ana3638_18560).
  alpha-D-Glucose <=> alpha-D-Glucose 6-phosphate. ATP + alpha-D-Glucose <=> ADP + alpha-D-Glucose 6-phosphate (R01786, EC 2.7.1.2). Catalysed by glucokinase: Ana3638_07970.
  N-Acetylornithine <=> N-Acetyl-L-glutamate 5-semialdehyde. N-Acetylornithine + 2-Oxoglutarate <=> N-Acetyl-L-glutamate 5-semialdehyde + L-Glutamate (R02283, EC 2.6.1.11). Catalysed by acetylornithine/N-succinyldiaminopimelate aminotransferase: Ana3638_02640, Ana3638_19510.
  Prunasin <=> Mandelonitrile. Prunasin + H2O <=> Mandelonitrile + D-Glucose (R02558, EC 3.2.1.21). Catalysed by beta-glucosidase: Ana3638_11005, Ana3638_14305, Ana3638_14930, Ana3638_21725, Ana3638_22670; beta-glucosidase: Ana3638_02150, Ana3638_23745.
  Prunasin <=> Amygdalin. Prunasin + D-Glucose <=> Amygdalin + H2O (R02985, EC 3.2.1.21). Catalysed by beta-glucosidase: Ana3638_11005, Ana3638_14305, Ana3638_14930, Ana3638_21725, Ana3638_22670; beta-glucosidase: Ana3638_02150, Ana3638_23745.
  5-Phosphoribosylamine <=> 5'-Phosphoribosylglycinamide. ATP + 5-Phosphoribosylamine + Glycine <=> ADP + Orthophosphate + 5'-Phosphoribosylglycinamide (R04144, EC 6.3.4.13). Catalysed by phosphoribosylamine---glycine ligase: purD (Ana3638_10620).
  5'-Phosphoribosylglycinamide <=> 5'-Phosphoribosyl-N-formylglycinamide. 10-Formyltetrahydrofolate + 5'-Phosphoribosylglycinamide <=> Tetrahydrofolate + 5'-Phosphoribosyl-N-formylglycinamide (R04325, EC 2.1.2.2). Catalysed by phosphoribosylglycinamide formyltransferase 1: Ana3638_10615.
  5'-Phosphoribosyl-N-formylglycinamide <=> 2-(Formamido)-N1-(5'-phosphoribosyl)acetamidine. ATP + 5'-Phosphoribosyl-N-formylglycinamide + L-Glutamine + H2O <=> ADP + Orthophosphate + 2-(Formamido)-N1-(5'-phosphoribosyl)acetamidine + L-Glutamate (R04463, EC 6.3.5.3). Catalysed by phosphoribosylformylglycinamidine synthase: Ana3638_21305.
  2-(Formamido)-N1-(5'-phosphoribosyl)acetamidine <=> Aminoimidazole ribotide. ATP + 2-(Formamido)-N1-(5'-phosphoribosyl)acetamidine <=> ADP + Orthophosphate + Aminoimidazole ribotide (R04208, EC 6.3.3.1). Catalysed by phosphoribosylformylglycinamidine cyclo-ligase: Ana3638_10610.
  5-Carboxyamino-1-(5-phospho-D-ribosyl)imidazole <=> 1-(5-Phospho-D-ribosyl)-5-amino-4-imidazolecarboxylate (R07405, EC 5.4.99.18). Catalysed by 5-(carboxyamino)imidazole ribonucleotide mutase: purE (Ana3638_10605).
  1-(5-Phospho-D-ribosyl)-5-amino-4-imidazolecarboxylate <=> 1-(5'-Phosphoribosyl)-5-amino-4-(N-succinocarboxamide)-imidazole. ATP + 1-(5-Phospho-D-ribosyl)-5-amino-4-imidazolecarboxylate + L-Aspartate <=> ADP + Orthophosphate + 1-(5'-Phosphoribosyl)-5-amino-4-(N-succinocarboxamide)-imidazole (R04591, EC 6.3.2.6). Catalysed by phosphoribosylaminoimidazole-succinocarboxamide synthase: Ana3638_01565.
  1-(5'-Phosphoribosyl)-5-amino-4-(N-succinocarboxamide)-imidazole <=> 1-(5'-Phosphoribosyl)-5-amino-4-imidazolecarboxamide. 1-(5'-Phosphoribosyl)-5-amino-4-(N-succinocarboxamide)-imidazole <=> Fumarate + 1-(5'-Phosphoribosyl)-5-amino-4-imidazolecarboxamide (R04559, EC 4.3.2.2). Catalysed by adenylosuccinate lyase: Ana3638_01555.
  1-(5'-Phosphoribosyl)-5-amino-4-imidazolecarboxamide <=> 1-(5'-Phosphoribosyl)-5-formamido-4-imidazolecarboxamide. 10-Formyltetrahydrofolate + 1-(5'-Phosphoribosyl)-5-amino-4-imidazolecarboxamide <=> Tetrahydrofolate + 1-(5'-Phosphoribosyl)-5-formamido-4-imidazolecarboxamide (R04560, EC 2.1.2.3). Catalysed by phosphoribosylaminoimidazolecarboxamide formyltransferase / IMP cyclohydrolase: purH.
  Links Sinigrin and Sinigrin-6-phosphate. Sinigrin + Protein N(pi)-phospho-L-histidine <=> Sinigrin-6-phosphate + Protein histidine (R13791, EC 2.7.1.-). Catalysed by beta-glucoside PTS system EIICBA component: Ana3638_07570.
  D-Fructose <=> D-Fructose 6-phosphate. ATP + D-Fructose <=> ADP + D-Fructose 6-phosphate (R00760, EC 2.7.1.4). Catalysed by fructokinase: Ana3638_04525.
  Enzyme N6-(dihydrolipoyl)lysine + NAD+ <=> Enzyme N6-(lipoyl)lysine + NADH + H+ (R07618, EC 1.8.1.4). Catalysed by dihydrolipoyl dehydrogenase: lpdA.

[Other genes on the map]
  ppdK (Ana3638_08615): pyruvate, phosphate dikinase [K01006; EC 2.7.9.1]
  plsX (Ana3638_16575): phosphate acyltransferase PlsX [K03621; EC 2.3.1.274]
  aguB (Ana3638_13725): N-carbamoylputrescine amidase [K12251; EC 3.5.1.53]

[Modules complete in this genome]
  Lysine biosynthesis, DAP aminotransferase pathway, aspartate => lysine (M00527)
  Valine/isoleucine biosynthesis, pyruvate => valine / 2-oxobutanoate => isoleucine (M00019)
  Cysteine biosynthesis, serine => cysteine (M00021)
  Tryptophan biosynthesis, chorismate => tryptophan (M00023)
  Riboflavin biosynthesis, plants and bacteria, GTP => riboflavin/FMN/FAD (M00125)
  Histidine biosynthesis, PRPP => histidine (M00026)
  Leucine biosynthesis, 2-oxoisovalerate => 2-oxoisocaproate (M00432)
  dTDP-L-Rha biosynthesis, Glc-1P => dTDP-L-Rha (M00793)
